Wnt signaling pathway - Canis lupus dingo (dingo)
KEGG pathway clud04310
Organism: Canis lupus dingo (dingo) (Eukaryotes > Animals > Mammals > Carnivora)
Projected from a reference pathway through KEGG orthologs, so not all of it need apply to this organism.
Class: Environmental Information Processing > Signal transduction

## Interactions and regulation (reference wiring, genes placed by orthology)
Key: -> activation, -| inhibition, => induced expression, =| repressed expression, --- binding, -+- dissociation, ..> indirect effect, -/- lost interaction, ... state change.
RSPO1 group (RSPO1, RSPO2, RSPO3, RSPO4) is linked to LGR4/LGR5/LGR6 (relation type not given)
RSPO1 group -| RNF43; ZNRF3
ZNRF3 -| FZD2 group (FZD2, FZD3, FZD4, FZD5, FZD8, FZD6, FZD7, FZD1, FZD9, FZD10)
FZD2 group ..> DVL1/DVL2/DVL3
DVL1/DVL2/DVL3 -| GSK3B
DVL1/DVL2/DVL3 --- CSNK2A2/CSNK2A1/CSNK2B
GSK3B --- 112672132 [FRAT1]/112672133 [FRAT2]
GSK3B -| CTNNB1 (phosphorylation)
112672132 [FRAT1]/112672133 [FRAT2] --- DVL1/DVL2/DVL3
CTNNB1 -> TCF7 group (TCF7, TCF7L1, TCF7L2, LEF1)
TCF7 group => MYC; JUN; FOSL1; CCND1/CCND2/CCND3; PPARD; MMP7
RNF43 -| FZD2 group
PORCN -> WNT2B group (WNT2B, WNT2, WNT3, WNT3A, WNT4, WNT5A, WNT5B, WNT6, WNT7A, WNT7B, WNT8A, WNT8B, WNT9B, WNT9A, WNT10A, WNT10B, WNT11, WNT16, WNT1)
WNT2B group -> FZD2 group; LRP5/LRP6
LRP5/LRP6 --- FZD2 group
CER1 -| WNT2B group
NOTUM -| WNT2B group
SFRP1 group (SFRP1, SFRP2, FRZB, SFRP4, SFRP5) -| WNT2B group; FZD2 group
CXXC4 -| DVL1/DVL2/DVL3
PRKACB/PRKACA --- PSEN1
PRKACB/PRKACA -| GSK3B
PRKACB/PRKACA phosphorylates CTNNB1
PSEN1 -> CTNNB1
CSNK1A1 --- AXIN1/AXIN2; CTNNB1
AXIN1/AXIN2 --- CSNK1E; DVL1/DVL2/DVL3; GSK3B; APC/APC2; CTNNB1
APC/APC2 --- CTNNB1; DVL1/DVL2/DVL3
LZTS2 -| CTNNB1
MAP3K7 phosphorylates NLK
NLK -| TCF7 group (phosphorylation)
CHD8 -| CTNNB1
RUVBL1 --- TCF7 group; CTNNB1
SMAD4 -> TCF7 group
CREBBP/EP300 --- TCF7 group
WIF1 -| WNT2B group
DKK1/DKK4/DKK2 -| LRP5/LRP6
SOST -| LRP5/LRP6
BAMBI -> LRP5/LRP6; FZD2 group (binding/association)
BAMBI -> DVL1/DVL2/DVL3
APCDD1/APCDD1L -| WNT2B group; LRP5/LRP6
NKD1/NKD2 -> DVL1/DVL2/DVL3
NKD1/NKD2 -| DVL1/DVL2/DVL3
DVL1/DVL2/DVL3 ..> RAC1/RAC2/RAC3
DVL1/DVL2/DVL3 --- VANGL2/VANGL1; PRICKLE4 group (PRICKLE4, PRICKLE2, PRICKLE3, PRICKLE1)
PRICKLE4 group --- VANGL2/VANGL1
RAC1/RAC2/RAC3 -> MAPK10/MAPK9/MAPK8
SENP2 -| DVL1/DVL2/DVL3
TP53 ..> SIAH1
SIAH1 --- CACYBP; CTNNB1
CACYBP --- SKP1/112659018 [SKP1]/112664262 [SKP1]
SKP1/112659018 [SKP1]/112664262 [SKP1] --- TBL1XR1/TBL1X
TBL1XR1/TBL1X --- APC/APC2
TBL1XR1/TBL1X ubiquitinates CTNNB1
APC/APC2 --- SKP1/112659018 [SKP1]/112664262 [SKP1]
FBXW11/BTRC ubiquitinates CTNNB1
FBXW11/BTRC --- SKP1/112659018 [SKP1]/112664262 [SKP1]
SKP1/112659018 [SKP1]/112664262 [SKP1] --- CUL1
CUL1 --- RBX1
MCC -| CCAR2
CCAR2 -| SIRT1
SIRT1 -| CTNNB1
SOX17 -| TCF7 group
CTBP1/CTBP2 -| TCF7 group
TLE1 group (TLE1, TLE7, TLE6, TLE2, TLE3, 112644677 [GRO]) -| TCF7 group
CTNND2 -| TCF7 group
RHOA/112651615 [RHOA] ..> MAPK10/MAPK9/MAPK8
RHOA/112651615 [RHOA] -+- DAAM2/DAAM1
RHOA/112651615 [RHOA] -> ROCK2
DAAM2/DAAM1 --- DVL1/DVL2/DVL3
WNT11 -> FZD2 group
FZD2 group --- GPC4; ROR1/ROR2; RYK
INVS --- DVL1/DVL2/DVL3
WNT5A/WNT5B -> FZD2 group
FZD2 group ..> PLCB3 group (PLCB3, PLCB4, PLCB1, PLCB2)
PLCB3 group is linked to CAMK2B group (CAMK2B, CAMK2A, CAMK2G, CAMK2D), PPP3CA group (PPP3CA, PPP3CB, PPP3CC, PPP3R2, PPP3R1) and PRKCA/PRKCB/PRKCG via Calcium cation
PPP3CA group dephosphorylates NFATC1 group (NFATC1, NFATC2, NFATC3, NFATC4)

## Genes
PORCN (112673145): protein-serine O-palmitoleoyltransferase porcupine isoform X1 [K00181; EC 2.3.1.250]
WNT2B (112663902): protein Wnt-2b [K00182]
WNT2 (112670801): protein Wnt-2 isoform X2 [K00182]
WNT3 (112652965): proto-oncogene Wnt-3 [K00312]
WNT3A (112665303): protein Wnt-3a [K00312]
WNT4 (112660019): protein Wnt-4 isoform X1 [K00408]
WNT5A (112665934): protein Wnt-5a isoform X1 [K00444]
WNT5B (112668992): protein Wnt-5b [K00444]
WNT6 (112656503): protein Wnt-6 [K00445]
WNT7A (112660989): protein Wnt-7a isoform X1 [K00572]
WNT7B (112666027): protein Wnt-7b isoform X5 [K00572]
WNT8A (112650067): protein Wnt-8a isoform X1 [K00714]
WNT8B (112672198): protein Wnt-8b [K00714]
WNT9B (112652984): protein Wnt-9b [K01064]
WNT9A (112665302): protein Wnt-9a [K01064]
WNT10A (112656502): protein Wnt-10a [K01357]
WNT10B (112678278): protein Wnt-10b isoform X2 [K01357]
WNT11 (112642157): protein Wnt-11 [K01384]
MMP7 (112671546): matrilysin [K01397; EC 3.4.24.23]
WNT16 (112678075): protein Wnt-16 [K01558]
CER1 (112650310): cerberus 1 [K01645]
WIF1 (112677909): WNT inhibitory factor 1 [K01691]
APC (112653650): adenomatous polyposis coli protein isoform X1 [K02085]
APC2 (112666189): adenomatous polyposis coli protein 2 isoform X3 [K02085]
CTNNB1 (112668716): catenin beta-1 isoform X1 [K02105]
AXIN1 (112640639): axin-1 isoform X2 [K02157]
DKK1 (112656264): dickkopf-related protein 1 [K02165]
DKK4 (112656401): dickkopf-related protein 4 [K02165]
DKK2 (112671607): dickkopf-related protein 2 [K02165]
SFRP1 (112654839): secreted frizzled-related protein 1 [K02166]
SFRP2 (112654568): secreted frizzled-related protein 2 [K02176]
SFRP4 (112661414): secreted frizzled-related protein 4 [K02185]
SFRP5 (112672152): secreted frizzled-related protein 5 [K02222]
FZD2 (112655297): frizzled-2 [K02235]
FZD3 (112669675): frizzled-3 isoform X1 [K02329]
DVL1 (112647012): segment polarity protein dishevelled homolog DVL-1 isoform X1 [K02353]
DVL2 (112647486): segment polarity protein dishevelled homolog DVL-2 isoform X1 [K02353]
DVL3 (112662657): segment polarity protein dishevelled homolog DVL-3 isoform X2 [K02353]
FZD4 (112642049): frizzled-4 [K02354]
FZD5 (112656460): frizzled-5 [K02375]
FZD8 (112678994): frizzled-8 [K02375]
FZD6 (112662097): frizzled-6 isoform X1 [K02376]
FZD7 (112656639): frizzled-7 [K02432]
FZD1 (112674955): frizzled-1 [K02432]
TCF7 (112650538): transcription factor 7 isoform X3 [K02620]
PRKCA (112652873): protein kinase C alpha type isoform X1 [K02677; EC 2.7.11.13]
FZD9 (112646159): frizzled-9 [K02842]
FZD10 (112676414): frizzled-10 [K02842]
LRP5 (112659229): low-density lipoprotein receptor-related protein 5 isoform X1 [K03068]
LRP6 (112665398): low-density lipoprotein receptor-related protein 6 isoform X1 [K03068]
112672132: proto-oncogene FRAT1-like [K03069]
GSK3B (112677588): glycogen synthase kinase-3 beta isoform X3 [K03083; EC 2.7.11.26]
SKP1 (112650539): S-phase kinase-associated protein 1 [K03094]
112659018: S-phase kinase-associated protein 1-like [K03094]
112664262: S-phase kinase-associated protein 1-like [K03094]
112672133: LOW QUALITY PROTEIN: GSK-3-binding protein FRAT2-like [K03096]
CSNK2A2 (112660103): casein kinase II subunit alpha' isoform X1 [K03097; EC 2.7.11.1]
CSNK2A1 (112673738): casein kinase II subunit alpha [K03097; EC 2.7.11.1]
CSNK2B (112641305): casein kinase II subunit beta isoform X1 [K03115]
WNT1 (112678279): proto-oncogene Wnt-1 isoform X1 [K03209]
NKD1 (112659941): naked cuticle [K03213]
NKD2 (112662714): naked cuticle [K03213]
CXXC4 (112644463): CXXC-type zinc finger protein 4 [K03344]
SENP2 (112662798): sentrin-specific protease 2 isoform X1 [K03345; EC 3.4.22.68]
CUL1 (112651078): cullin-1 [K03347]
FBXW11 (112651235): F-box/WD repeat-containing protein 11 isoform X1 [K03362]
BTRC (112672220): F-box/WD repeat-containing protein 1A isoform X1 [K03362]
RBX1 (112667276): E3 ubiquitin-protein ligase RBX1 isoform X1 [K03868; EC 2.3.2.32]
LGR5 (112677851): leucine-rich repeat-containing G protein-coupled receptor 5 [K04308]
LGR4 (112667786): leucine-rich repeat-containing G protein-coupled receptor 4 [K04309]
PRKACB (112640987): cAMP-dependent protein kinase catalytic subunit beta isoform X1 [K04345; EC 2.7.11.11]
PRKACA (112666620): cAMP-dependent protein kinase catalytic subunit alpha isoform X1 [K04345; EC 2.7.11.11]
PPP3CA (112644642): protein phosphatase 3 catalytic subunit alpha isoform X1 [K04348; EC 3.1.3.16]
PPP3CB (112651490): serine/threonine-protein phosphatase 2B catalytic subunit beta isoform isoform X1 [K04348; EC 3.1.3.16]
PPP3CC (112669758): serine/threonine-protein phosphatase 2B catalytic subunit gamma isoform isoform X2 [K04348; EC 3.1.3.16]
MYC (112662261): myc proto-oncogene protein [K04377]
AXIN2 (112652925): axin-2 isoform X1 [K04385]
RAC1 (112646333): ras-related C3 botulinum toxin substrate 1 isoform X2 [K04392]
MAP3K7 (112658720): mitogen-activated protein kinase kinase kinase 7 isoform X1 [K04427; EC 2.7.11.25]
MAPK10 (112645941): mitogen-activated protein kinase 10 isoform X1 [K04440; EC 2.7.11.24]
MAPK9 (112659577): mitogen-activated protein kinase 9 isoform X1 [K04440; EC 2.7.11.24]
MAPK8 (112671968): mitogen-activated protein kinase 8 isoform X3 [K04440; EC 2.7.11.24]
NFATC1 (112643925): nuclear factor of activated T-cells, cytoplasmic 1 isoform X3 [K04446]
JUN (112647115): transcription factor Jun [K04448]
TP53 (112647438): cellular tumor antigen p53 [K04451]
NLK (112677681): serine/threonine-protein kinase NLK [K04468; EC 2.7.11.24]
TCF7L1 (112664304): transcription factor 7-like 1 [K04490]
TCF7L2 (112672346): transcription factor 7-like 2 isoform X1 [K04491]
LEF1 (112671621): lymphoid enhancer-binding factor 1 isoform X1 [K04492]
CHD8 (112654462): chromodomain-helicase-DNA-binding protein 8 isoform X1 [K04494; EC 5.6.2.-]
SOX17 (112678453): transcription factor SOX-17 [K04495]
CTBP1 (112653249): C-terminal-binding protein 1 isoform X1 [K04496; EC 1.1.1.428]
CTBP2 (112672478): C-terminal-binding protein 2 isoform X1 [K04496; EC 1.1.1.428]
TLE1 (112644665): transducin-like enhancer protein 1 isoform X1 [K04497]
112644677: transducin-like enhancer protein 4 isoform X1 [K04497]
TLE7 (112646606): transducin-like enhancer protein 7 isoform X1 [K04497]
TLE6 (112666250): LOW QUALITY PROTEIN: transducin-like enhancer protein 6 [K04497]
TLE2 (112666252): transducin-like enhancer protein 2 isoform X1 [K04497]
TLE3 (112675669): transducin-like enhancer protein 3 isoform X3 [K04497]
CREBBP (112640446): CREB-binding protein isoform X2 [K04498; EC 2.3.1.48]
EP300 (112667202): histone acetyltransferase p300 isoform X1 [K04498; EC 2.3.1.48]
RUVBL1 (112660563): ruvB-like 1 [K04499; EC 5.6.2.4]
SMAD4 (112644105): mothers against decapentaplegic homolog 4 isoform X1 [K04501]
FOSL1 (112659405): fos-related antigen 1 isoform X1 [K04502]
CCND1 (112663184): G1/S-specific cyclin-D1 [K04503]
PPARD (112641463): peroxisome proliferator-activated receptor delta [K04504]
PSEN1 (112658022): presenilin-1 isoform X1 [K04505; EC 3.4.23.-]
SIAH1 (112659890): E3 ubiquitin-protein ligase SIAH1 isoform X1 [K04506; EC 2.3.2.27]
CACYBP (112648582): calcyclin binding protein [K04507]
TBL1XR1 (112645985): F-box-like/WD repeat-containing protein TBL1XR1 isoform X1 [K04508]
TBL1X (112652641): F-box-like/WD repeat-containing protein TBL1X [K04508]
VANGL2 (112642994): vang-like [K04510]
VANGL1 (112664152): vang-like [K04510]
PRICKLE4 (112641575): prickle [K04511]
PRICKLE2 (112666021): prickle [K04511]
PRICKLE3 (112673115): prickle [K04511]
PRICKLE1 (112678189): prickle [K04511]
DAAM2 (112641544): disheveled-associated activator of morphogenesis 2 isoform X2 [K04512]
DAAM1 (112657681): disheveled-associated activator of morphogenesis 1 isoform X1 [K04512]
112651615: LOW QUALITY PROTEIN: transforming protein RhoA-like [K04513]
RHOA (112665784): transforming protein RhoA isoform X2 [K04513]
CAMK2B (112650738): calcium/calmodulin-dependent protein kinase type II subunit beta isoform X2 [K04515; EC 2.7.11.17]
CAMK2A (112651229): calcium/calmodulin-dependent protein kinase type II subunit alpha isoform X1 [K04515; EC 2.7.11.17]
CAMK2G (112651948): calcium/calmodulin-dependent protein kinase type II subunit gamma isoform X1 [K04515; EC 2.7.11.17]
CAMK2D (112671686): calcium/calmodulin-dependent protein kinase type II subunit delta isoform X1 [K04515; EC 2.7.11.17]
CELSR1 (112674757): cadherin EGF LAG seven-pass G-type receptor 1 [K04600]
CELSR2 (112640723): cadherin EGF LAG seven-pass G-type receptor 2 isoform X1 [K04601]
112665751: cadherin EGF LAG seven-pass G-type receptor 3 isoform X1 [K04602]
ROR1 (112647161): inactive tyrosine-protein kinase transmembrane receptor ROR1 isoform X3 [K05122; EC 2.7.10.1]
ROR2 (112644840): tyrosine-protein kinase transmembrane receptor ROR2 [K05123; EC 2.7.10.1]
RYK (112661002): tyrosine-protein kinase RYK isoform X2 [K05128; EC 2.7.10.1]
PLCB3 (112659377): 1-phosphatidylinositol 4,5-bisphosphate phosphodiesterase beta-3 isoform X1 [K05858; EC 3.1.4.11]
PLCB4 (112673608): 1-phosphatidylinositol 4,5-bisphosphate phosphodiesterase beta-4 isoform X2 [K05858; EC 3.1.4.11]
PLCB1 (112673609): 1-phosphatidylinositol 4,5-bisphosphate phosphodiesterase beta-1 isoform X1 [K05858; EC 3.1.4.11]
PLCB2 (112676127): 1-phosphatidylinositol 4,5-bisphosphate phosphodiesterase beta-2 isoform X5 [K05858; EC 3.1.4.11]
PPP3R2 (112650031): calcineurin subunit B type 2 [K06268]
PPP3R1 (112673922): calcineurin subunit B type 1 isoform X1 [K06268]
RAC2 (112668452): ras-related C3 botulinum toxin substrate 2 isoform X1 [K07860]
RAC3 (112672959): ras-related C3 botulinum toxin substrate 3 isoform X1 [K07861]
GPC4 (112649186): glypican 4 [K08110]
LGR6 (112667059): leucine-rich repeat-containing G protein-coupled receptor 6 [K08399]
CSNK1A1 (112651839): casein kinase I isoform X3 [K08957; EC 2.7.11.1]
CSNK1E (112668073): casein kinase I isoform X1 [K08960; EC 2.7.11.1]
CCND2 (112669048): G1/S-specific cyclin-D2 [K10151]
CCND3 (112641579): G1/S-specific cyclin-D3 isoform X2 [K10152]
BAMBI (112670390): BMP and activin membrane-bound inhibitor [K10162]
SIRT1 (112651335): NAD-dependent protein deacetylase sirtuin-1 isoform X1 [K11411; EC 2.3.1.286]
RNF43 (112655025): E3 ubiquitin-protein ligase RNF43 isoform X1 [K15694; EC 2.3.2.27]
ZNRF3 (112676771): E3 ubiquitin-protein ligase ZNRF3 isoform X1 [K16273; EC 2.3.2.27]
SOST (112655405): sclerostin [K16834]
NFATC2 (112674125): nuclear factor of activated T-cells, cytoplasmic 2 isoform X1 [K17332]
NFATC3 (112646526): nuclear factor of activated T-cells, cytoplasmic 3 isoform X1 [K17333]
NFATC4 (112657258): nuclear factor of activated T-cells, cytoplasmic 4 isoform X1 [K17334]
ROCK2 (112664826): rho-associated protein kinase 2 isoform X1 [K17388; EC 2.7.11.39]
RSPO1 (112642376): R-spondin 1 [K19471]
INVS (112650290): inversin [K19626]
PRKCB (112640230): protein kinase C beta type isoform X1 [K19662; EC 2.7.11.13]
PRKCG (112645036): protein kinase C gamma type [K19663; EC 2.7.11.13]
NOTUM (112672955): palmitoleoyl-protein carboxylesterase NOTUM isoform X1 [K19882; EC 3.1.1.98]
ANKRD6 (112658374): ankyrin repeat domain-containing protein 6 isoform X2 [K21435]
CCN4 (112662141): CCN family member 4 [K22471]
RSPO2 (112662289): R-spondin 2 [K23097]
RSPO3 (112644540): R-spondin 3 [K23098]
RSPO4 (112673453): R-spondin 4 [K23099]
CBY1 (112668033): protein chibby 1 [K23402]
CTNND2 (112662725): catenin delta-2 [K23491]
SMAD3 (112675712): mothers against decapentaplegic homolog 3 isoform X1 [K23605]
FRZB (112668218): secreted frizzled-related protein 3 [K25481]
CCDC88C (112656908): protein Daple [K25811]
APCDD1 (112648080): protein APCDD1 [K25812]
APCDD1L (112674181): protein APCDD1 [K25812]
CCAR2 (112669753): LOW QUALITY PROTEIN: cell cycle and apoptosis regulator protein 2 [K25816]
LZTS2 (112672209): leucine zipper putative tumor suppressor 2 [K26471]
MCC (112651959): colorectal mutant cancer protein [K26734]
